One subsystem of Model Exported from COBRA Toolbox (pkocabas80/iPichia2), a genome-scale metabolic model of Komagataella phaffii GS115: 39 reactions.

1. Glucose transport into ER
   d-glucose [cytosol] <-> d-glucose [endoplasmic reticulum]

2. (GlcNAc)2(Man)5(PP-Dol)1 Transport, ER
   (alpha-d-mannosyl)4-beta-d-mannosyl-diacetylchitobiosyldiphosphodolichol [cytosol] <-> (alpha-d-mannosyl)4-beta-d-mannosyl-diacetylchitobiosyldiphosphodolichol [endoplasmic reticulum]

3. mannose efflux from endoplasmic reticulum
   d-mannose [endoplasmic reticulum] -> d-mannose [cytosol]

4. Sphingosine transport, ER
   sphingosine 1-phosphate [cytosol] <-> sphingosine 1-phosphate [endoplasmic reticulum]

5. NADH transport into ER
   NADH [cytosol] <-> NADH [endoplasmic reticulum]

6. NAD transport into ER
   nad+ [cytosol] <-> nad+ [endoplasmic reticulum]

7. NADPH transport into ER
   NADPH [cytosol] <-> NADPH [endoplasmic reticulum]

8. NADP transport into ER
   NADP+ [cytosol] <-> NADP+ [endoplasmic reticulum]

9. D-glucosaminylphosphatidylinositol flipping to ER
   d-glucosaminylphosphatidylinositol [cytosol] -> d-glucosaminylphosphatidylinositol [endoplasmic reticulum]

10. Diacylglycerol transport into ER
   1,2-diacylglycerol, yeast-specific [cytosol] <-> 1,2-diacylglycerol, yeast-specific [endoplasmic reticulum]

11. Phosphatidylethanolamine transport into ER
   phosphatidylethanolamine, yeast-specific [cytosol] <-> phosphatidylethanolamine, yeast-specific [endoplasmic reticulum]

12. Phosphatidate transport into ER
   phosphatidate, yeast-specific [cytosol] <-> phosphatidate, yeast-specific [endoplasmic reticulum]

13. Dolichol transport, ER
   Dolichol C15H28O [cytosol] <-> Dolichol C15H28O [endoplasmic reticulum]

14. dolichol phosphate endoplasmic reticular transport via proton symport
   h+ [cytosol] + dolichyl phosphate [cytosol] <-> dolichyl phosphate [endoplasmic reticulum] + h+ [endoplasmic reticulum]

15. mannan endoplasmic reticulum transport via diffusion
   Mannan [cytosol] <-> Mannan [endoplasmic reticulum]

16. Pytosphingosine 1-phosphate transport into ER
   phytosphingosine 1-phosphate [cytosol] -> phytosphingosine 1-phosphate [endoplasmic reticulum]

17. sph1p transport
   sphinganine 1-phosphate [cytosol] -> sphinganine 1-phosphate [endoplasmic reticulum]

18. Ergosterol transport, ER
   ergosterol [endoplasmic reticulum] <-> ergosterol [cytosol]

19. Ergosta-5,6,22,24,(28)-tetraen-3beta-ol endoplamic reticular transport
   ergosta-5,7,22,24,(28)-tetraen-3beta-ol [cytosol] <-> ergosta-5,7,22,24,(28)-tetraen-3beta-ol [endoplasmic reticulum]

20. H2O endoplasmic reticulum transport
   H2O [cytosol] <-> H2O [endoplasmic reticulum]

21. O2  transport, endoplasmic reticulum
   oxygen [cytosol] <-> oxygen [endoplasmic reticulum]

22. Squalene-2,3-epoxide endoplamic reticular transport
   (s)-2,3-epoxysqualene [endoplasmic reticulum] <-> (s)-2,3-epoxysqualene [cytosol]

23. squalene endoplamic reticular transport
   squalene [cytosol] <-> squalene [endoplasmic reticulum]

24. COA transporter, endoplasmic reticulum
   CoA [endoplasmic reticulum] <-> CoA [cytosol]

25. Palmitoyl-CoA transport
   palmitoyl-coa [cytosol] <-> palmitoyl-coa [endoplasmic reticulum]

26. Acetate transport into ER
   acetate [endoplasmic reticulum] <-> acetate [cytosol]

27. phosphate ER transport via symport
   phosphate [endoplasmic reticulum] + h+ [endoplasmic reticulum] <-> h+ [cytosol] + phosphate [cytosol]

28. ATP transport into ER via diffusion
   ATP [cytosol] <-> ATP [endoplasmic reticulum]

29. ADP transport into ER via diffusion
   ADP [cytosol] <-> ADP [endoplasmic reticulum]

30. Phosphatidylinositol transport into ER
   phosphatidyl-1d-myo-inositol, yeast-specific [endoplasmic reticulum] <-> phosphatidyl-1d-myo-inositol, yeast-specific [cytosol]

31. CDP tranport into peroxisomes via diffusion
   CDP [endoplasmic reticulum] <-> CDP [cytosol]

32. UDP-D-glucose transport to ER
   udp-glucose [cytosol] <-> udp-glucose [endoplasmic reticulum]

33. CTP transport into ER via diffusion
   CTP [cytosol] <-> CTP [endoplasmic reticulum]

34. ADP-ATP ER transport
   ATP [cytosol] + ADP [endoplasmic reticulum] <-> ADP [cytosol] + ATP [endoplasmic reticulum]

35. GDP-D-Mannose transport into ER
   gdp-d-mannose [cytosol] <-> gdp-d-mannose [endoplasmic reticulum]

36. h2o2 transport (diffusion)
   Hydrogen peroxide [endoplasmic reticulum] <-> Hydrogen peroxide [cytosol]

37. L-Cystine ER transport
   l-cystine [endoplasmic reticulum] <-> l-cystine [cytosol]

38. UMP transport
   UMP [endoplasmic reticulum] -> UMP [cytosol]

39. H+ transport to ER
   h+ [cytosol] <-> h+ [endoplasmic reticulum]

Subsystem: Transport, ER